Lactobacillus fermentum strain S6 (Tjmoutinho/Lactobacillus): Pyruvate metabolism
Organism: Limosilactobacillus fermentum
8 reactions and 13 genes.
The model file names no subsystems; reactions are grouped by the subsystem or pathway that their identifiers have in BiGG, VMH, KEGG or MetaCyc, so a group may be only a fragment of its pathway.

1. (R)-Lactate:ferricytochrome-c 2-oxidoreductase, EC 1.1.2.4
   2 Cytochrome c3+ + D-Lactate <-> Pyruvate + 2 H+ + 2 Cytochrome c2+  (cytosol)
   Genes: 1613_._134_._peg_._1029 or 1613_._134_._peg_._1171 or 1613_._134_._peg_._1533 or 1613_._134_._peg_._761

2. (R)-Lactate:NAD+ oxidoreductase, EC 1.1.1.28
   NAD + D-Lactate <-> NADH + Pyruvate + H+  (cytosol)
   Genes: (1613_._134_._peg_._1029 or 1613_._134_._peg_._1171 or 1613_._134_._peg_._1533 or 1613_._134_._peg_._761) or (1613_._134_._peg_._1029 or 1613_._134_._peg_._1171 or 1613_._134_._peg_._1533 or 1613_._134_._peg_._761)

3. (S)-Lactate:ferricytochrome-c 2-oxidoreductase, EC 1.1.2.3
   2 Cytochrome c3+ + L-Lactate <-> Pyruvate + 2 H+ + 2 Cytochrome c2+  (cytosol)
   Genes: 1613_._134_._peg_._1073 or 1613_._134_._peg_._1860 or 1613_._134_._peg_._817

4. oxaloacetate carboxy-lyase (pyruvate-forming), EC 1.1.1.38, 1.1.1.40, 4.1.1.112
   Oxaloacetate + H+ -> CO2 + Pyruvate  (cytosol)
   Genes: 1613_._134_._peg_._986

5. (S)-lactaldehyde:NAD+ oxidoreductase, EC 1.2.1.-, 1.2.1.21, 1.2.1.22
   H2O + NAD + L-Lactaldehyde <-> NADH + 2 H+ + L-Lactate  (cytosol)
   Genes: 1613_._134_._peg_._665

6. (S)-lactate acetaldehyde-lyase (formate-forming), EC 4.1.2.36
   L-Lactate <-> Formate + Acetaldehyde  (cytosol)
   Genes: 1613_._134_._peg_._948

7. (S)-malate:NAD+ oxidoreductase (decarboxylating), EC 1.1.1.38, 1.1.1.39
   NAD + L-Malate -> NADH + CO2 + Pyruvate  (cytosol)
   Genes: 1613_._134_._peg_._249

8. diphosphate:acetate phosphotransferase, EC 2.7.2.12
   PPi + Acetate <-> Phosphate + Acetylphosphate  (cytosol)
   Genes: 1613_._134_._peg_._1726 or 1613_._134_._peg_._56

Genes: 1613_._134_._peg_._1029, 1613_._134_._peg_._1171, 1613_._134_._peg_._1533, 1613_._134_._peg_._761, 1613_._134_._peg_._986, 1613_._134_._peg_._1073, 1613_._134_._peg_._1860, 1613_._134_._peg_._817, 1613_._134_._peg_._665, 1613_._134_._peg_._249, 1613_._134_._peg_._1726, 1613_._134_._peg_._56, 1613_._134_._peg_._948